Pathway: Biosynthesis of secondary metabolites - Lacticaseibacillus paracasei LC2W (part 2 of 2)
KEGG pathway lce01110
Organism: Lacticaseibacillus paracasei LC2W (Prokaryotes > Bacteria > Bacilli > Lacticaseibacillus)
Genes are placed on KEGG's reference pathway by orthology. The organism may not use every step.

## Further reactions
* 3-Phospho-D-glycerate <=> 3-Phospho-D-glyceroyl phosphate. ATP + 3-Phospho-D-glycerate <=> ADP + 3-Phospho-D-glyceroyl phosphate (R01512, EC 2.7.2.3). Catalysed by phosphoglycerate kinase: LC2W_1118.
* L-Serine <=> Pyruvate. L-Serine <=> Pyruvate + Ammonia (R00220, EC 4.3.1.17, 4.3.1.19). Catalysed by L-serine dehydratase: sdaAB (LC2W_1365), LC2W_1366; threonine dehydratase: LC2W_2330.
* L-Cystathionine <=> L-Homocysteine. L-Cystathionine + H2O <=> L-Homocysteine + Ammonia + Pyruvate (R01286, EC 4.4.1.13). Catalysed by cysteine-S-conjugate beta-lyase: LC2W_0666, cbl (LC2W_p14); cysteine-S-conjugate beta-lyase: LC2W_0288, LC2W_0401, LC2W_0993.
* 2-Oxo-5-methylthiopentanoic acid <=> Homomethionine. 2-Oxo-5-methylthiopentanoic acid + L-Amino acid <=> Homomethionine + 2-Oxo acid (R08622, EC 2.6.1.-). Catalysed by branched-chain amino acid aminotransferase: LC2W_2161.
* L-Homocysteine <=> L-Methionine. 5-Methyltetrahydropteroyltri-L-glutamate + L-Homocysteine <=> Tetrahydropteroyltri-L-glutamate + L-Methionine (R04405, EC 2.1.1.14). Catalysed by 5-methyltetrahydropteroyltriglutamate--homocysteine methyltransferase: metE (LC2W_0688).
* 2-Phospho-D-glycerate <=> Phosphoenolpyruvate. 2-Phospho-D-glycerate <=> Phosphoenolpyruvate + H2O (R00658, EC 4.2.1.11). Catalysed by enolase 1/2/3: eno (LC2W_1120).
* 2-Phospho-D-glycerate <=> 3-Phospho-D-glycerate (R01518, EC 5.4.2.11). Catalysed by 2,3-bisphosphoglycerate-dependent phosphoglycerate mutase: LC2W_1876, LC2W_2283, LC2W_2506.
* Ammonia <=> L-Glutamine. L-Glutamine + H2O <=> L-Glutamate + Ammonia (R00256, EC 3.5.1.2, 6.3.5.5). Catalysed by carbamoyl-phosphate synthase large subunit: carB; carbamoyl-phosphate synthase small subunit: carA; phosphoribosylformylglycinamidine synthase subunit PurQ / glutaminase: LC2W_1928.
* L-Proline <=> (S)-1-Pyrroline-5-carboxylate. L-Proline + NAD+ <=> (S)-1-Pyrroline-5-carboxylate + NADH + H+ (R01248, EC 1.5.1.2). Catalysed by pyrroline-5-carboxylate reductase: LC2W_1986.
* L-Proline <=> (S)-1-Pyrroline-5-carboxylate. L-Proline + NADP+ <=> (S)-1-Pyrroline-5-carboxylate + NADPH + H+ (R01251, EC 1.5.1.2). Catalysed by pyrroline-5-carboxylate reductase: LC2W_1986.
* ATP + Glycerol <=> ADP + sn-Glycerol 3-phosphate (R00847, EC 2.7.1.30). Catalysed by glycerol kinase: glpK (LC2W_0729), glpK (LC2W_2820).
* Phosphatidate <=> CDP-diacylglycerol. CTP + Phosphatidate <=> Diphosphate + CDP-diacylglycerol (R01799, EC 2.7.7.41). Catalysed by phosphatidate cytidylyltransferase: LC2W_1748.
* Phosphatidate <=> 1-Acyl-sn-glycerol 3-phosphate. Phosphatidate + CoA <=> 1-Acyl-sn-glycerol 3-phosphate + Acyl-CoA (R02241, EC 2.3.1.51). Catalysed by 1-acyl-sn-glycerol-3-phosphate acyltransferase: LC2W_1759.
* 1,2-Diacyl-sn-glycerol <=> Phosphatidate. ATP + 1,2-Diacyl-sn-glycerol <=> ADP + Phosphatidate (R02240, EC 2.7.1.107). Catalysed by diacylglycerol kinase (ATP): LC2W_1221.
* ADP <=> ATP. ATP + NDP <=> ADP + Nucleoside triphosphate (R00331, EC 2.7.4.6). Catalysed by nucleoside-diphosphate kinase: LC2W_0825.
* L-Glutamate 5-semialdehyde <=> L-Glutamyl 5-phosphate. L-Glutamate 5-semialdehyde + Orthophosphate + NADP+ <=> L-Glutamyl 5-phosphate + NADPH + H+ (R03313, EC 1.2.1.41). Catalysed by glutamate-5-semialdehyde dehydrogenase: LC2W_2521.
* L-Ornithine <=> Putrescine. L-Ornithine <=> Putrescine + CO2 (R00670, EC 4.1.1.17). Catalysed by ornithine decarboxylase: LC2W_1828.
* sn-Glycerol 3-phosphate <=> Glycerone phosphate. sn-Glycerol 3-phosphate + NAD+ <=> Glycerone phosphate + NADH + H+ (R00842, EC 1.1.1.94). Catalysed by glycerol-3-phosphate dehydrogenase (NAD(P)+): gpsA (LC2W_1047).
* sn-Glycerol 3-phosphate <=> Glycerone phosphate. sn-Glycerol 3-phosphate + NADP+ <=> Glycerone phosphate + NADPH + H+ (R00844, EC 1.1.1.94). Catalysed by glycerol-3-phosphate dehydrogenase (NAD(P)+): gpsA.
* sn-Glycerol 3-phosphate <=> Glycerone phosphate. sn-Glycerol 3-phosphate + Oxygen <=> Glycerone phosphate + Hydrogen peroxide (R00846, EC 1.1.3.21). Catalysed by alpha-glycerophosphate oxidase: LC2W_0727.
* sn-Glycerol 3-phosphate <=> 1-Acyl-sn-glycerol 3-phosphate. Acyl phosphate + sn-Glycerol 3-phosphate <=> 1-Acyl-sn-glycerol 3-phosphate + Orthophosphate (R12241, EC 2.3.1.275). Catalysed by acyl phosphate:glycerol-3-phosphate acyltransferase: LC2W_1576.
* D-Ribulose 5-phosphate <=> D-Xylulose 5-phosphate (R01529, EC 5.1.3.1). Catalysed by ribulose-phosphate 3-epimerase: LC2W_1793, LC2W_2922.
* D-Fructose 6-phosphate <=> D-Fructose 1,6-bisphosphate. ATP + D-Fructose 6-phosphate <=> ADP + D-Fructose 1,6-bisphosphate (R00756, EC 2.7.1.11). Catalysed by 6-phosphofructokinase 1: pfkA (LC2W_1528).
* D-Fructose 1,6-bisphosphate <=> Glycerone phosphate + D-Glyceraldehyde 3-phosphate (R01068, EC 4.1.2.13). Catalysed by fructose-bisphosphate aldolase, class II: LC2W_0345, fba (LC2W_0391), fba (LC2W_0404), fba (LC2W_0428), LC2W_0501, gatY (LC2W_2948), gatY (LC2W_2953).
* D-Glyceraldehyde 3-phosphate <=> Glycerone phosphate (R01015, EC 5.3.1.1). Catalysed by triosephosphate isomerase (TIM): tpiA (LC2W_1119).
* D-Glyceraldehyde 3-phosphate <=> 3-Phospho-D-glyceroyl phosphate. D-Glyceraldehyde 3-phosphate + Orthophosphate + NAD+ <=> 3-Phospho-D-glyceroyl phosphate + NADH + H+ (R01061, EC 1.2.1.12). Catalysed by glyceraldehyde 3-phosphate dehydrogenase (phosphorylating): LC2W_1117.
* D-Ribose 5-phosphate <=> 5-Phospho-alpha-D-ribose 1-diphosphate. ATP + D-Ribose 5-phosphate <=> AMP + 5-Phospho-alpha-D-ribose 1-diphosphate (R01049, EC 2.7.6.1). Catalysed by ribose-phosphate pyrophosphokinase: prsA (LC2W_2737), LC2W_3101.
* D-Ribose 5-phosphate <=> D-Ribulose 5-phosphate (R01056, EC 5.3.1.6). Catalysed by ribose 5-phosphate isomerase A: LC2W_2478, LC2W_2866, LC2W_2919.
* D-Fructose 6-phosphate <=> D-Fructose 1,6-bisphosphate. D-Fructose 1,6-bisphosphate + H2O <=> D-Fructose 6-phosphate + Orthophosphate (R00762, EC 3.1.3.11). Catalysed by fructose-1,6-bisphosphatase III: LC2W_2165.
* L-2-Aminoadipate <=> 2-Oxoadipate. L-2-Aminoadipate + 2-Oxoglutarate <=> 2-Oxoadipate + L-Glutamate (R01939, EC 2.6.1.39). Catalysed by 2-aminoadipate transaminase: LC2W_2809.
* 2-Oxoadipate <=> Glutaryl-CoA. 2-Oxoadipate + CoA + NAD+ <=> Glutaryl-CoA + CO2 + NADH + H+ (R01933, EC 1.2.1.-). Catalysed by dihydrolipoyl dehydrogenase: LC2W_1481, LC2W_1616.
* Indole <=> L-Tryptophan. L-Serine + Indole <=> L-Tryptophan + H2O (R00674, EC 4.2.1.20). Catalysed by tryptophan synthase alpha chain: LC2W_0062; tryptophan synthase beta chain: LC2W_0063.
* 2,3,4,5-Tetrahydrodipicolinate <=> N-Acetyl-L-2-amino-6-oxopimelate. 2,3,4,5-Tetrahydrodipicolinate + Acetyl-CoA + H2O <=> N-Acetyl-L-2-amino-6-oxopimelate + CoA (R04364, EC 2.3.1.89). Catalysed by tetrahydrodipicolinate N-acetyltransferase: dapD (LC2W_0088).
* (S)-Malate <=> Fumarate. (S)-Malate <=> Fumarate + H2O (R01082, EC 4.2.1.2). Catalysed by fumarate hydratase, class II: LC2W_2571.
* D-Glucose 1-phosphate <=> alpha-D-Glucose 6-phosphate (R00959, EC 5.4.2.2). Catalysed by phosphoglucomutase: LC2W_1049.
* alpha-D-Glucose 6-phosphate <=> beta-D-Glucose 6-phosphate (R02739, EC 5.3.1.9). Catalysed by glucose-6-phosphate isomerase: pgi (LC2W_1291).
* beta-D-Glucose 6-phosphate <=> D-Glucono-1,5-lactone 6-phosphate. beta-D-Glucose 6-phosphate + NADP+ <=> D-Glucono-1,5-lactone 6-phosphate + NADPH + H+ (R02736, EC 1.1.1.363, 1.1.1.49). Catalysed by glucose-6-phosphate 1-dehydrogenase: LC2W_0853.
* D-Glucono-1,5-lactone 6-phosphate <=> 6-Phospho-D-gluconate. D-Glucono-1,5-lactone 6-phosphate + H2O <=> 6-Phospho-D-gluconate (R02035, EC 3.1.1.31). Catalysed by 6-phosphogluconolactonase: LC2W_1007.
* 6-Phospho-D-gluconate <=> D-Ribulose 5-phosphate. 6-Phospho-D-gluconate + NADP+ <=> D-Ribulose 5-phosphate + CO2 + NADPH + H+ (R01528, EC 1.1.1.44). Catalysed by 6-phosphogluconate dehydrogenase: LC2W_0218, gnd (LC2W_1855).
* 6-Phospho-D-gluconate <=> D-Ribulose 5-phosphate. 6-Phospho-D-gluconate + NAD+ <=> D-Ribulose 5-phosphate + CO2 + NADH + H+ (R10221, EC 1.1.1.343). Catalysed by 6-phosphogluconate dehydrogenase: LC2W_0218, gnd.
* beta-D-Glucose 6-phosphate <=> D-Glucono-1,5-lactone 6-phosphate. beta-D-Glucose 6-phosphate + NAD+ <=> D-Glucono-1,5-lactone 6-phosphate + NADH + H+ (R10907, EC 1.1.1.363). Catalysed by glucose-6-phosphate 1-dehydrogenase: LC2W_0853.
* alpha-D-Glucose 6-phosphate <=> beta-D-Fructose 6-phosphate (R02740, EC 5.3.1.9). Catalysed by glucose-6-phosphate isomerase: pgi.
* alpha-D-Glucose 6-phosphate <=> D-Fructose 6-phosphate (R13199, EC 5.3.1.9). Catalysed by glucose-6-phosphate isomerase: pgi.
* D-Glucose 1-phosphate <=> D-Glucose 6-phosphate (R08639, EC 5.4.2.2). Catalysed by phosphoglucomutase: LC2W_1049.
* D-Glucose 6-phosphate <=> D-Glucose. ATP + D-Glucose <=> ADP + D-Glucose 6-phosphate (R00299, EC 2.7.1.2). Catalysed by glucokinase: LC2W_1833.
* D-Gluconic acid <=> 6-Phospho-D-gluconate. ATP + D-Gluconic acid <=> ADP + 6-Phospho-D-gluconate (R01737, EC 2.7.1.12). Catalysed by gluconokinase: gntK (LC2W_0219).
* D-Glucose 6-phosphate <=> D-Fructose 6-phosphate (R00771, EC 5.3.1.9). Catalysed by glucose-6-phosphate isomerase: pgi.
* 1D-myo-Inositol 3-phosphate <=> myo-Inositol. 1D-myo-Inositol 3-phosphate + H2O <=> myo-Inositol + Orthophosphate (R01187, EC 3.1.3.25). Catalysed by myo-inositol-1(or 4)-monophosphatase: suhB (LC2W_1484).
* myo-Inositol <=> 2,4,6/3,5-Pentahydroxycyclohexanone. myo-Inositol + NAD+ <=> 2,4,6/3,5-Pentahydroxycyclohexanone + NADH + H+ (R01183, EC 1.1.1.18). Catalysed by myo-inositol 2-dehydrogenase / D-chiro-inositol 1-dehydrogenase: LC2W_0212, LC2W_0213.
* Starch <=> D-Glucose 1-phosphate. Starch + Orthophosphate <=> Amylose + D-Glucose 1-phosphate (R02111, EC 2.4.1.1). Catalysed by glycogen phosphorylase: glgP (LC2W_2156).
* Starch <=> Maltose + Dextrin. Starch <=> Dextrin + Maltose (R02112, EC 3.2.1.133). Catalysed by cyclomaltodextrinase / maltogenic alpha-amylase / neopullulanase: LC2W_1131.
* Maltodextrin <=> Maltose. Maltodextrin + H2O <=> Maltose (R11262, EC 3.2.1.133). Catalysed by cyclomaltodextrinase / maltogenic alpha-amylase / neopullulanase: LC2W_1131.
* L-Threonine <=> 2-Oxobutanoate. L-Threonine <=> 2-Oxobutanoate + Ammonia (R00996, EC 4.3.1.19). Catalysed by threonine dehydratase: LC2W_2330.
* Penicillin <=> Penicilloic acid. Penicillin + H2O <=> Penicilloic acid (R06363, EC 3.5.2.6). Catalysed by beta-lactamase class A: ampC (LC2W_0365).
* Fe-coproporphyrin III <=> Coproporphyrin III. Fe-coproporphyrin III + 2 H+ <=> Coproporphyrin III + Fe2+ (R11329, EC 4.99.1.9). Catalysed by protoporphyrin/coproporphyrin ferrochelatase: LC2W_2118.
* AMP <=> ADP. ATP + AMP <=> 2 ADP (R00127, EC 2.7.4.3). Catalysed by adenylate kinase: adk (LC2W_2642).
* IMP <=> 1-(5'-Phosphoribosyl)-5-formamido-4-imidazolecarboxamide. IMP + H2O <=> 1-(5'-Phosphoribosyl)-5-formamido-4-imidazolecarboxamide (R01127, EC 3.5.4.10). Catalysed by phosphoribosylaminoimidazolecarboxamide formyltransferase / IMP cyclohydrolase: LC2W_1923.
* IMP <=> Xanthosine 5'-phosphate. IMP + NAD+ + H2O <=> Xanthosine 5'-phosphate + NADH + H+ (R01130, EC 1.1.1.205). Catalysed by IMP dehydrogenase: LC2W_0197.
* Xanthosine 5'-phosphate <=> Xanthine. Xanthosine 5'-phosphate + Diphosphate <=> Xanthine + 5-Phospho-alpha-D-ribose 1-diphosphate (R02142, EC 2.4.2.22, 2.4.2.8). Catalysed by hypoxanthine phosphoribosyltransferase: LC2W_2689; xanthine phosphoribosyltransferase: LC2W_1280.
* Xanthosine <=> Xanthine. Xanthosine + Orthophosphate <=> Xanthine + alpha-D-Ribose 1-phosphate (R02297, EC 2.4.2.1). Catalysed by purine-nucleoside phosphorylase: deoD (LC2W_0263).
* L-Asparagine <=> L-Aspartate. L-Asparagine + H2O <=> L-Aspartate + Ammonia (R00485, EC 3.5.1.1). Catalysed by L-asparaginase: ansB (LC2W_2414).
* L-Asparagine <=> L-Aspartate. ATP + L-Aspartate + L-Glutamine + H2O <=> AMP + Diphosphate + L-Asparagine + L-Glutamate (R00578, EC 6.3.5.4). Catalysed by asparagine synthase (glutamine-hydrolysing): asnB (LC2W_2312).
* (S)-Lactate <=> Pyruvate. (S)-Lactate + NAD+ <=> Pyruvate + NADH + H+ (R00703, EC 1.1.1.27). Catalysed by L-lactate dehydrogenase: ldh (LC2W_0698), ldh (LC2W_2698), ldh (LC2W_2761).
* Ethanol <=> Acetaldehyde. Ethanol + NAD+ <=> Acetaldehyde + NADH + H+ (R00754, EC 1.1.1.1). Catalysed by acetaldehyde dehydrogenase / alcohol dehydrogenase: LC2W_0851.
* 5-Phosphoribosylamine <=> 5-Phospho-alpha-D-ribose 1-diphosphate. 5-Phosphoribosylamine + Diphosphate + L-Glutamate <=> L-Glutamine + 5-Phospho-alpha-D-ribose 1-diphosphate + H2O (R01072, EC 2.4.2.14). Catalysed by amidophosphoribosyltransferase: LC2W_1926.
* L-Leucine <=> 4-Methyl-2-oxopentanoate. L-Leucine + 2-Oxoglutarate <=> 4-Methyl-2-oxopentanoate + L-Glutamate (R01090, EC 2.6.1.42). Catalysed by branched-chain amino acid aminotransferase: LC2W_2161.
* alpha-D-Glucose <=> beta-D-Glucose (R01602, EC 5.1.3.3). Catalysed by aldose 1-epimerase: LC2W_0739.
* beta-D-Glucose <=> beta-D-Glucose 6-phosphate. ATP + beta-D-Glucose <=> ADP + beta-D-Glucose 6-phosphate (R01600, EC 2.7.1.2). Catalysed by glucokinase: LC2W_1833.
* Apo-[acyl-carrier protein] <=> Acyl-carrier protein. CoA + Apo-[acyl-carrier protein] <=> Adenosine 3',5'-bisphosphate + Acyl-carrier protein (R01625, EC 2.7.8.7). Catalysed by holo-[acyl-carrier protein] synthase: LC2W_2713.
* alpha-D-Glucose <=> alpha-D-Glucose 6-phosphate. ATP + alpha-D-Glucose <=> ADP + alpha-D-Glucose 6-phosphate (R01786, EC 2.7.1.2). Catalysed by glucokinase: LC2W_1833.
* Prunasin <=> Mandelonitrile. Prunasin + H2O <=> Mandelonitrile + D-Glucose (R02558, EC 3.2.1.21). Catalysed by beta-glucosidase: LC2W_0772.
* N6-Acetyl-LL-2,6-diaminoheptanedioate <=> LL-2,6-Diaminoheptanedioate. N6-Acetyl-LL-2,6-diaminoheptanedioate + H2O <=> Acetate + LL-2,6-Diaminoheptanedioate (R02733, EC 3.5.1.47). Catalysed by N-acetyldiaminopimelate deacetylase: ama (LC2W_0087).
* Prunasin <=> Amygdalin. Prunasin + D-Glucose <=> Amygdalin + H2O (R02985, EC 3.2.1.21). Catalysed by beta-glucosidase: LC2W_0772.
* Links (S)-2-Methylbutanoyl-CoA and CoA. (S)-2-Methylbutanoyl-CoA + Enzyme N6-(dihydrolipoyl)lysine <=> CoA + [Dihydrolipoyllysine-residue (2-methylpropanoyl)transferase] S-(2-methylbutanoyl)dihydrolipoyllysine (R03174, EC 2.3.1.168). Catalysed by 2-oxoisovalerate dehydrogenase E2 component (dihydrolipoyl transacylase): LC2W_1613.
* 5-Phosphoribosylamine <=> 5'-Phosphoribosylglycinamide. ATP + 5-Phosphoribosylamine + Glycine <=> ADP + Orthophosphate + 5'-Phosphoribosylglycinamide (R04144, EC 6.3.4.13). Catalysed by phosphoribosylamine---glycine ligase: LC2W_1922.
* 5'-Phosphoribosylglycinamide <=> 5'-Phosphoribosyl-N-formylglycinamide. 10-Formyltetrahydrofolate + 5'-Phosphoribosylglycinamide <=> Tetrahydrofolate + 5'-Phosphoribosyl-N-formylglycinamide (R04325, EC 2.1.2.2). Catalysed by phosphoribosylglycinamide formyltransferase 1: LC2W_1924.
* 5'-Phosphoribosyl-N-formylglycinamide <=> 2-(Formamido)-N1-(5'-phosphoribosyl)acetamidine. ATP + 5'-Phosphoribosyl-N-formylglycinamide + L-Glutamine + H2O <=> ADP + Orthophosphate + 2-(Formamido)-N1-(5'-phosphoribosyl)acetamidine + L-Glutamate (R04463, EC 6.3.5.3). Catalysed by phosphoribosylformylglycinamidine synthase subunit PurS: LC2W_1929; phosphoribosylformylglycinamidine synthase subunit PurQ / glutaminase: LC2W_1928; phosphoribosylformylglycinamidine synthase subunit PurL: LC2W_1927.
* 2-(Formamido)-N1-(5'-phosphoribosyl)acetamidine <=> Aminoimidazole ribotide. ATP + 2-(Formamido)-N1-(5'-phosphoribosyl)acetamidine <=> ADP + Orthophosphate + Aminoimidazole ribotide (R04208, EC 6.3.3.1). Catalysed by phosphoribosylformylglycinamidine cyclo-ligase: LC2W_1925.
* Aminoimidazole ribotide <=> 5-Carboxyamino-1-(5-phospho-D-ribosyl)imidazole. ATP + Aminoimidazole ribotide + HCO3- <=> ADP + Orthophosphate + 5-Carboxyamino-1-(5-phospho-D-ribosyl)imidazole (R07404, EC 6.3.4.18). Catalysed by 5-(carboxyamino)imidazole ribonucleotide synthase: purK (LC2W_1282), LC2W_1931.
* 5-Carboxyamino-1-(5-phospho-D-ribosyl)imidazole <=> 1-(5-Phospho-D-ribosyl)-5-amino-4-imidazolecarboxylate (R07405, EC 5.4.99.18). Catalysed by 5-(carboxyamino)imidazole ribonucleotide mutase: LC2W_1932.
* 1-(5-Phospho-D-ribosyl)-5-amino-4-imidazolecarboxylate <=> 1-(5'-Phosphoribosyl)-5-amino-4-(N-succinocarboxamide)-imidazole. ATP + 1-(5-Phospho-D-ribosyl)-5-amino-4-imidazolecarboxylate + L-Aspartate <=> ADP + Orthophosphate + 1-(5'-Phosphoribosyl)-5-amino-4-(N-succinocarboxamide)-imidazole (R04591, EC 6.3.2.6). Catalysed by phosphoribosylaminoimidazole-succinocarboxamide synthase: LC2W_1930.
* 1-(5'-Phosphoribosyl)-5-amino-4-(N-succinocarboxamide)-imidazole <=> 1-(5'-Phosphoribosyl)-5-amino-4-imidazolecarboxamide. 1-(5'-Phosphoribosyl)-5-amino-4-(N-succinocarboxamide)-imidazole <=> Fumarate + 1-(5'-Phosphoribosyl)-5-amino-4-imidazolecarboxamide (R04559, EC 4.3.2.2). Catalysed by adenylosuccinate lyase: purB (LC2W_1283).
* 1-(5'-Phosphoribosyl)-5-amino-4-imidazolecarboxamide <=> 1-(5'-Phosphoribosyl)-5-formamido-4-imidazolecarboxamide. 10-Formyltetrahydrofolate + 1-(5'-Phosphoribosyl)-5-amino-4-imidazolecarboxamide <=> Tetrahydrofolate + 1-(5'-Phosphoribosyl)-5-formamido-4-imidazolecarboxamide (R04560, EC 2.1.2.3). Catalysed by phosphoribosylaminoimidazolecarboxamide formyltransferase / IMP cyclohydrolase: LC2W_1923.
* N6-Acetyl-LL-2,6-diaminoheptanedioate <=> N-Acetyl-L-2-amino-6-oxopimelate. N6-Acetyl-LL-2,6-diaminoheptanedioate + 2-Oxoglutarate <=> N-Acetyl-L-2-amino-6-oxopimelate + L-Glutamate (R04467, EC 2.6.1.-). Catalysed by aminotransferase: LC2W_0920, LC2W_2307.
* Links Sinigrin and Sinigrin-6-phosphate. Sinigrin + Protein N(pi)-phospho-L-histidine <=> Sinigrin-6-phosphate + Protein histidine (R13791, EC 2.7.1.-). Catalysed by beta-glucoside PTS system EIICBA component: LC2W_0695, bglF2 (LC2W_1268), bglF2 (LC2W_2340).
* UDP-glucose <=> D-Glucose 1-phosphate. UTP + D-Glucose 1-phosphate <=> Diphosphate + UDP-glucose (R00289, EC 2.7.7.9). Catalysed by UTP--glucose-1-phosphate uridylyltransferase: gtaB (LC2W_1256).
* Sucrose <=> D-Fructose. Sucrose + H2O <=> D-Fructose + D-Glucose (R00801, EC 3.2.1.20, 3.2.1.26). Catalysed by alpha-glucosidase: LC2W_1130; beta-fructofuranosidase: LC2W_2248.
* (S)-3-Methyl-2-oxopentanoic acid + Enzyme N6-(lipoyl)lysine <=> [Dihydrolipoyllysine-residue (2-methylpropanoyl)transferase] S-(2-methylbutanoyl)dihydrolipoyllysine + CO2 (R04225, EC 1.2.4.4). Catalysed by 2-oxoisovalerate dehydrogenase E1 component subunit alpha: LC2W_1615; 2-oxoisovalerate dehydrogenase E1 component subunit beta: LC2W_1614.
* Enzyme N6-(dihydrolipoyl)lysine + NAD+ <=> Enzyme N6-(lipoyl)lysine + NADH + H+ (R07618, EC 1.8.1.4). Catalysed by dihydrolipoyl dehydrogenase: LC2W_1481, LC2W_1616.
* Sinigrin-6-phosphate + H2O <=> Allyl isothiocyanate + Sulfate + D-Glucose 6-phosphate (R13792, EC 3.2.1.86). Catalysed by 6-phospho-beta-glucosidase: yckE (LC2W_0514), LC2W_1267, LC2W_1953, arb (LC2W_2339), gmuD (LC2W_2829).

## Other genes on the map
* ppdK (LC2W_2503): Pyruvate, phosphate dikinase [K01006; EC 2.7.9.1]
* plsX (LC2W_1786): fatty acid/phospholipid synthesis protein PlsX [K03621; EC 2.3.1.274]

## Modules complete in this genome
* Cysteine biosynthesis, serine => cysteine (M00021)
* C10-C20 isoprenoid biosynthesis, bacteria (M00364)
* Histidine biosynthesis, PRPP => histidine (M00026)
* Threonine biosynthesis, aspartate => homoserine => threonine (M00018)
* dTDP-L-Rha biosynthesis, Glc-1P => dTDP-L-Rha (M00793)
